One subsystem of EMBL GEMs Microbacterium humi DSM 21799, a genome-scale metabolic model of Microbacterium humi DSM 21799: 3 reactions and 2 genes.
The model file names no subsystems; reactions are grouped by the subsystem or pathway that their identifiers have in BiGG, VMH, KEGG or MetaCyc, so a group may be only a fragment of its pathway.

1. 5 carboxymethyl 2 hydroxymuconate delta isomerase, EC 5.3.3.10
   5-Carboxymethyl-2-hydroxymuconate -> 5-Carboxy-2-oxohept-3-enedioate  (cytosol)

2. 2-hydroxyhepta-2,4-diene-1,7-dioate isomerase
   2-Hydroxyhepta-2-4-dienedioate <-> 2-Oxohept-3-ene-1,7-dioate  (cytosol)
   Genes: WP_091182558.1

3. 2-oxo-hept-3-ene-1,7-dioate hydratase, EC 4.2.1.-
   H2O + 2-Oxohept-3-ene-1,7-dioate -> 2,4-Dihydroxyhept-2-enedioate  (cytosol)
   Genes: WP_091184090.1

Subsystem: Tyrosine metabolism